Rhodosporidium toruloides-GEM_v1.3.0 (ranaabarghout/kinGEMs): Glycerophospholipid metabolism
Organism: Rhodotorula toruloides NP11
8 reactions and 6 genes.
The model file names no subsystems; reactions are grouped by the subsystem or pathway that their identifiers have in BiGG, VMH, KEGG or MetaCyc, so a group may be only a fragment of its pathway.

reaction | equation | compartment | EC | gene rule | PMID
choline kinase | ATP + choline → ADP + choline phosphate + H+ | cytoplasm | 2.7.1.32 | RHTO_05278 | -
choline phosphate cytididyltransferase | choline phosphate + CTP + H+ → CDP-choline + diphosphate | cytoplasm | 2.7.7.15 | RHTO_03360 | -
ethanolamine kinase | ATP + ethanolamine → ADP + H+ + O-phosphoethanolamine | cytoplasm | 2.7.1.32, 2.7.1.82 | RHTO_05278 | -
phosphoethanolamine cytidyltransferase | CTP + H+ + O-phosphoethanolamine → CDP-ethanolamine + diphosphate | cytoplasm | 2.7.7.14 | RHTO_03360 | -
glycerol-3-phosphate dehydrogenase (NAD) | dihydroxyacetone phosphate + H+ + NADH → glycerol 3-phosphate + NAD | cytoplasm | 1.1.1.8 | RHTO_02273 or RHTO_08013 | -
CTP:phosphatidate cytidyltransferase | CTP + phosphatidate → diphosphate + H+ + CDP-diacylglycerol | mitochondrion | 2.7.7.41 | RHTO_06426 | -
glycerol-3-phosphate dehydrogenase (fad) | FAD + glycerol 3-phosphate → dihydroxyacetone phosphate + FADH2 | mitochondrion | 1.1.5.3 | RHTO_07665 | -
glycerol-3-phosphate dehydrogenase (NAD) | dihydroxyacetone phosphate + H+ + NADH → glycerol 3-phosphate + NAD | mitochondrion | 1.1.1.8 | RHTO_02273 or RHTO_08013 | -